Alanine, aspartate and glutamate metabolism - Rhodothermus marinus SG0.5JP17-172
KEGG pathway rmg00250
Organism: Rhodothermus marinus SG0.5JP17-172 (Prokaryotes > Bacteria > Rhodothermota > Rhodothermus)
The steps and any description are KEGG's general ones. This genome's genes are matched to them by orthology.
Class: Metabolism > Amino acid metabolism

Reactions
- Succinate semialdehyde => Succinate. Succinate semialdehyde + NAD+ + H2O <=> Succinate + NADH + H+ (R00713, EC 1.2.1.16). Catalysed by succinate-semialdehyde dehydrogenase / glutarate-semialdehyde dehydrogenase: Rhom172_0856.
- Succinate semialdehyde => Succinate. Succinate semialdehyde + NADP+ + H2O <=> Succinate + NADPH + H+ (R00714, EC 1.2.1.16, 1.2.1.79). Catalysed by succinate-semialdehyde dehydrogenase / glutarate-semialdehyde dehydrogenase: Rhom172_0856.
- L-Glutamate <=> Ammonia + 2-Oxoglutarate. L-Glutamate + NAD+ + H2O <=> 2-Oxoglutarate + Ammonia + NADH + H+ (R00243, EC 1.4.1.3). Catalysed by glutamate dehydrogenase (NAD(P)+): Rhom172_0743.
- L-Glutamate <=> Ammonia + 2-Oxoglutarate. L-Glutamate + NADP+ + H2O <=> 2-Oxoglutarate + Ammonia + NADPH + H+ (R00248, EC 1.4.1.13, 1.4.1.3). Catalysed by glutamate dehydrogenase (NAD(P)+): Rhom172_0743; glutamate synthase (NADPH) large chain: Rhom172_1304; glutamate synthase (NADPH) small chain: Rhom172_1305.
- L-Glutamine + 2-Oxoglutarate => L-Glutamate. 2 L-Glutamate + NADP+ <=> L-Glutamine + 2-Oxoglutarate + NADPH + H+ (R00114, EC 1.4.1.13). Catalysed by glutamate synthase (NADPH) large chain: Rhom172_1304; glutamate synthase (NADPH) small chain: Rhom172_1305.
- L-Glutamate => L-Glutamine. ATP + L-Glutamate + Ammonia <=> ADP + Orthophosphate + L-Glutamine (R00253, EC 6.3.1.2). Catalysed by glutamine synthetase: Rhom172_0725, Rhom172_1501.
- L-Glutamine => Ammonia + L-Glutamate. L-Glutamine + H2O <=> L-Glutamate + Ammonia (R00256, EC 3.5.1.2, 6.3.5.5). Catalysed by carbamoyl-phosphate synthase large subunit: Rhom172_0863; carbamoyl-phosphate synthase small subunit: Rhom172_0862; phosphoribosylformylglycinamidine synthase subunit PurQ / glutaminase: Rhom172_2306.
- L-Glutamine => Carbamoyl phosphate. 2 ATP + L-Glutamine + HCO3- + H2O <=> 2 ADP + Orthophosphate + L-Glutamate + Carbamoyl phosphate (R00575, EC 6.3.5.5). Catalysed by carbamoyl-phosphate synthase large subunit: Rhom172_0863; carbamoyl-phosphate synthase small subunit: Rhom172_0862.
- L-Glutamine => D-Glucosamine 6-phosphate. L-Glutamine + D-Fructose 6-phosphate <=> L-Glutamate + D-Glucosamine 6-phosphate (R00768, EC 2.6.1.16). Catalysed by glutamine---fructose-6-phosphate transaminase (isomerizing): Rhom172_0593.
- L-Glutamine => 5-Phosphoribosylamine. 5-Phosphoribosylamine + Diphosphate + L-Glutamate <=> L-Glutamine + 5-Phospho-alpha-D-ribose 1-diphosphate + H2O (R01072, EC 2.4.2.14). Catalysed by amidophosphoribosyltransferase: Rhom172_0763.
- (S)-1-Pyrroline-5-carboxylate <=> L-Glutamate. (S)-1-Pyrroline-5-carboxylate + NAD+ + 2 H2O <=> L-Glutamate + NADH + H+ (R00707, EC 1.2.1.88). Catalysed by 1-pyrroline-5-carboxylate dehydrogenase: Rhom172_1275.
- (S)-1-Pyrroline-5-carboxylate <=> L-Glutamate. (S)-1-Pyrroline-5-carboxylate + NADP+ + 2 H2O <=> L-Glutamate + NADPH + H+ (R00708, EC 1.2.1.88). Catalysed by 1-pyrroline-5-carboxylate dehydrogenase: Rhom172_1275.
- Pyruvate => L-Alanine. L-Alanine + NAD+ + H2O <=> Pyruvate + Ammonia + NADH + H+ (R00396, EC 1.4.1.1). Catalysed by alanine dehydrogenase: Rhom172_0462.
- L-Aspartate <=> Oxaloacetate. L-Aspartate + 2-Oxoglutarate <=> Oxaloacetate + L-Glutamate (R00355, EC 2.6.1.1). Catalysed by aspartate aminotransferase: Rhom172_0240.
- L-Aspartate => Oxaloacetate. L-Aspartate + H2O + Oxygen <=> Oxaloacetate + Ammonia + Hydrogen peroxide (R00357, EC 1.4.3.16). Catalysed by L-aspartate oxidase: Rhom172_1349.
- L-Asparagine => L-Aspartate. L-Asparagine + H2O <=> L-Aspartate + Ammonia (R00485, EC 3.5.1.1). Catalysed by L-asparaginase: Rhom172_2227; L-asparaginase / beta-aspartyl-peptidase: Rhom172_1191.
- L-Aspartate <=> D-Aspartate (R00491, EC 5.1.1.13). Catalysed by aspartate racemase: Rhom172_2417.
- L-Aspartate <=> L-Asparagine. ATP + L-Aspartate + L-Glutamine + H2O <=> AMP + Diphosphate + L-Asparagine + L-Glutamate (R00578, EC 6.3.5.4). Catalysed by asparagine synthase (glutamine-hydrolysing): Rhom172_0796, Rhom172_1898, Rhom172_2385.
- L-Aspartate => N6-(1,2-Dicarboxyethyl)-AMP. GTP + IMP + L-Aspartate <=> GDP + Orthophosphate + N6-(1,2-Dicarboxyethyl)-AMP (R01135, EC 6.3.4.4). Catalysed by adenylosuccinate synthase: Rhom172_1510.
- N6-(1,2-Dicarboxyethyl)-AMP => Fumarate. N6-(1,2-Dicarboxyethyl)-AMP <=> Fumarate + AMP (R01083, EC 4.3.2.2). Catalysed by adenylosuccinate lyase: Rhom172_0723.
- L-Aspartate => N-Carbamoyl-L-aspartate. Carbamoyl phosphate + L-Aspartate <=> Orthophosphate + N-Carbamoyl-L-aspartate (R01397, EC 2.1.3.2). Catalysed by aspartate carbamoyltransferase catalytic subunit: Rhom172_2159.
- L-Aspartate => N-(L-Arginino)succinate. ATP + L-Citrulline + L-Aspartate <=> AMP + Diphosphate + N-(L-Arginino)succinate (R01954, EC 6.3.4.5). Catalysed by argininosuccinate synthase: Rhom172_1916.
- N-(L-Arginino)succinate => Fumarate. N-(L-Arginino)succinate <=> Fumarate + L-Arginine (R01086, EC 4.3.2.1). Catalysed by argininosuccinate lyase: Rhom172_1178.

Compounds on the reference map, across all species
Ammonia; Pyruvate; L-Glutamate; 2-Oxoglutarate; Oxaloacetate; L-Alanine; Succinate; L-Aspartate; L-Glutamine; Fumarate; L-Asparagine; Citrate; Carbamoyl phosphate; Succinate semialdehyde; 4-Aminobutanoate; D-Glucosamine 6-phosphate; D-Aspartate; N-Carbamoyl-L-aspartate; 2-Oxoglutaramate; N-Acetyl-L-aspartate; 2-Oxosuccinamate; 5-Phosphoribosylamine; N-(L-Arginino)succinate; N6-(1,2-Dicarboxyethyl)-AMP; (S)-1-Pyrroline-5-carboxylate; N-Acetylaspartylglutamate; beta-Citryl-L-glutamate; N-Acetylaspartylglutamylglutamate

Related pathways
- Glycolysis / Gluconeogenesis; Citrate cycle (TCA cycle); Arginine biosynthesis; Purine metabolism; Pyrimidine metabolism; Glycine, serine and threonine metabolism; Monobactam biosynthesis; Lysine biosynthesis; Arginine and proline metabolism; Histidine metabolism; beta-Alanine metabolism; Cyanoamino acid metabolism; D-Amino acid metabolism; Glutathione metabolism; Amino sugar and nucleotide sugar metabolism; Pyruvate metabolism; Glyoxylate and dicarboxylate metabolism; Butanoate metabolism; C5-Branched dibasic acid metabolism; Nicotinate and nicotinamide metabolism; Pantothenate and CoA biosynthesis; Porphyrin metabolism; Nitrogen metabolism
